Pentose and glucuronate interconversions in Arabidopsis thaliana
Subsystem of Published model AraGEM, a genome-scale metabolic model of Arabidopsis thaliana. It holds 10 reactions and 30 genes.
The model file names no subsystems; reactions are grouped by the subsystem or pathway that their identifiers have in BiGG, VMH, KEGG or MetaCyc, so a group may be only a fragment of its pathway.

1. UDP-glucose pyrophosphorylase
   D-Glucose 1-phosphate + UTP_c => Pyrophosphate_c + UDP-glucose  (cytosol)
   Genes: UGP2

2. UDP-glucose 6-dehydrogenase, putative
   H2O_c + 2 NAD+ + UDP-glucose => H+_c + 2 NADH + UDP-glucuronate  (cytosol)
   Genes: UGD1 or UGD2 or UGD3 or UDG4

3. exopolygalacturonase / galacturan 1,4-alpha-galacturonidase (PGA3) / pectinase
   H2O_c => D-Galacturonate  (cytosol)
   Genes: PGA4 or AT3G07850 or AT3G15720 or AT3G59850 or AT5G14650 or AT5G17200

4. pectate lyase family protein
   H2O_c => 4-(4-Deoxy-alpha-D-gluc-4-enuronosyl)-D-galacturonate  (cytosol)
   Genes: AT1G30350 or AT3G09540 or AT3G24670 or AT3G27400 or AT3G55140 or AT4G13710 or AT5G09280 or AT5G55720

5. pectinesterase family protein
   H2O_c + Pectin => Methanol + Pectate  (cytosol)
   Genes: AT1G11590 or PME2 or AT2G45220 or VGDH1 or AT3G43270 or AT5G04970 or AT5G19730 or AT5G49180

6. 2,3-biphosphoglycerate-independent phosphoglycerate mutase family protein / phosphoglyceromutase family protein
   H2O_c + (4R,5S)-4,5,6-Trihydroxy-2,3-dioxohexanoate <=> CO2_c + L-Xylonate  (cytosol)
   Genes: AT4G09520

7. 2,3-biphosphoglycerate-independent phosphoglycerate mutase family protein / phosphoglyceromutase family protein
   H2O_c + (4R,5S)-4,5,6-Trihydroxy-2,3-dioxohexanoate <=> CO2_c + L-Lyxonate  (cytosol)
   Genes: AT4G09520

8. xylulose kinase, putative
   D-Xylose_c <=> D-Xylulose  (cytosol)
   Genes: AT5G57655

9. xylose isomerase family protein
   ATP_c + D-Xylulose <=> ADP_c + D-Xylulose 5-phosphate  (cytosol)
   Genes: XK-2

10. PGA4 (POLYGALACTURONASE 4); polygalacturonase
   Digalacturonate + H2O_c => 2 D-Galacturonate  (cytosol)
   Genes: PGA4 or AT3G07850

Genes: UGD1, UGD2, UGD3, UDG4, UGP2, PGA4, AT3G07850, AT3G15720, AT3G59850, AT5G14650, AT5G17200, AT1G30350, AT3G09540, AT3G24670, AT3G27400, AT3G55140, AT4G13710, AT5G09280, AT5G55720, AT1G11590, PME2, AT2G45220, VGDH1, AT3G43270, AT5G04970, AT5G19730, AT5G49180, AT4G09520, AT5G57655, XK-2